Metabolic pathways - Paraburkholderia largidicola (part 3 of 7)
KEGG pathway plad01100
Organism: Paraburkholderia largidicola (Prokaryotes > Bacteria > Betaproteobacteria > Paraburkholderia)
Projected from a reference pathway through KEGG orthologs, so not all of it need apply to this organism.
Only part of this genome's gene assignments is listed here.

[Glycine cleavage system (module M00621, complete in this genome)]
4) From the substrate of step 2: Glycine + Tetrahydrofolate <=> Ammonia + 5,10-Methylenetetrahydrofolate. Glycine + Tetrahydrofolate + NAD+ <=> 5,10-Methylenetetrahydrofolate + Ammonia + CO2 + NADH + H+ (R01221, EC 1.4.1.27). Catalysed by glycine cleavage system P protein (glycine dehydrogenase): gcvP; dihydrolipoyl dehydrogenase: PPGU16_11360; glycine cleavage system T protein (aminomethyltransferase): gcvT; glycine cleavage system H protein: gcvH (PPGU16_31940).

[Catechol ortho-cleavage, catechol => 3-oxoadipate (module M00568, complete in this genome)]
1) Catechol <=> cis,cis-Muconate. Catechol + Oxygen <=> cis,cis-Muconate (R00817, EC 1.13.11.1). Catalysed by catechol 1,2-dioxygenase: catA (PPGU16_47210).
2) cis,cis-Muconate <=> (S)-5-Oxo-2,5-dihydrofuran-2-acetate (R06989, EC 5.5.1.1). Catalysed by muconate cycloisomerase: catB (PPGU16_47220).
3) (S)-5-Oxo-2,5-dihydrofuran-2-acetate <=> 2-Oxo-2,3-dihydrofuran-5-acetate (R06990, EC 5.3.3.4). Catalysed by muconolactone D-isomerase: catC (PPGU16_47200).
4) 2-Oxo-2,3-dihydrofuran-5-acetate <=> 3-Oxoadipate. 2-Oxo-2,3-dihydrofuran-5-acetate + H2O <=> 3-Oxoadipate (R02991, EC 3.1.1.24). Catalysed by 3-oxoadipate enol-lactonase: PPGU16_45830.

[Leucine biosynthesis, 2-oxoisovalerate => 2-oxoisocaproate (module M00432, complete in this genome)]
1) 3-Methyl-2-oxobutanoic acid + Acetyl-CoA <=> alpha-Isopropylmalate. alpha-Isopropylmalate + CoA <=> Acetyl-CoA + 3-Methyl-2-oxobutanoic acid + H2O (R01213, EC 2.3.3.13). Catalysed by 2-isopropylmalate synthase: leuA_1 (PPGU16_03370), leuA_2 (PPGU16_22200).
2) alpha-Isopropylmalate => (2R,3S)-3-Isopropylmalate. alpha-Isopropylmalate <=> 2-Isopropylmaleate + H2O (R03968, EC 4.2.1.33). Catalysed by 3-isopropylmalate/(R)-2-methylmalate dehydratase large subunit: leuC_2 (PPGU16_64070), leuC_3 (PPGU16_65750); 3-isopropylmalate/(R)-2-methylmalate dehydratase small subunit: leuD_1 (PPGU16_51060), leuD_2 (PPGU16_64080), leuD_3 (PPGU16_65740), PPGU16_67970. Then: (2R,3S)-3-Isopropylmalate <=> 2-Isopropylmaleate + H2O (R04001, EC 4.2.1.33). Catalysed by 3-isopropylmalate/(R)-2-methylmalate dehydratase large subunit: leuC_2, leuC_3; 3-isopropylmalate/(R)-2-methylmalate dehydratase small subunit: leuD_1, leuD_2, leuD_3, PPGU16_67970.
3) (2R,3S)-3-Isopropylmalate <=> 4-Methyl-2-oxopentanoate. (2R,3S)-3-Isopropylmalate + NAD+ <=> (2S)-2-Isopropyl-3-oxosuccinate + NADH + H+ (R04426, EC 1.1.1.85). Catalysed by 3-isopropylmalate dehydrogenase: leuB_1 (PPGU16_51070), leuB_2 (PPGU16_64090). Then: 4-Methyl-2-oxopentanoate + CO2 <=> (2S)-2-Isopropyl-3-oxosuccinate (R01652). Non-enzymatic.

[Glycogen biosynthesis, glucose-1P => glycogen/starch (module M00854, complete in this genome)]
1) D-Glucose 1-phosphate <=> UDP-glucose. UTP + D-Glucose 1-phosphate <=> Diphosphate + UDP-glucose (R00289, EC 2.7.7.9). Catalysed by UTP--glucose-1-phosphate uridylyltransferase: galU (PPGU16_10090), gtaB (PPGU16_15160), galU-1 (PPGU16_26200).
2) UDP-glucose <=> Amylose. Reaction R00292.
3) From the substrate of step 1: D-Glucose 1-phosphate <=> ADP-glucose. ATP + D-Glucose 1-phosphate <=> Diphosphate + ADP-glucose (R00948, EC 2.7.7.27). Catalysed by glucose-1-phosphate adenylyltransferase: glgC-2 (PPGU16_20130).
4) ADP-glucose <=> Amylose. ADP-glucose + Amylose <=> ADP + Amylose (R02421, EC 2.4.1.21). Catalysed by starch synthase: glgA_1 (PPGU16_20140), glgA_2 (PPGU16_38220).
5) Amylose <=> Starch (R02110, EC 2.4.1.18). Catalysed by 1,4-alpha-glucan branching enzyme: glgB (PPGU16_51290).

[Arginine succinyltransferase pathway, arginine => glutamate (module M00879, complete in this genome)]
1) L-Arginine <=> N2-Succinyl-L-arginine. Reaction R00832.
2) N2-Succinyl-L-arginine <=> N2-Succinyl-L-ornithine. N2-Succinyl-L-arginine + 2 H2O <=> N2-Succinyl-L-ornithine + CO2 + 2 Ammonia (R04189, EC 3.5.3.23). Catalysed by succinylarginine dihydrolase: astB (PPGU16_19980).
3) N2-Succinyl-L-ornithine <=> N-Succinyl-L-glutamate 5-semialdehyde. N2-Succinyl-L-ornithine + 2-Oxoglutarate <=> N-Succinyl-L-glutamate 5-semialdehyde + L-Glutamate (R04217, EC 2.6.1.81). Catalysed by succinylornithine aminotransferase: astC (PPGU16_20020).
4) N-Succinyl-L-glutamate 5-semialdehyde <=> N-Succinyl-L-glutamate. N-Succinyl-L-glutamate 5-semialdehyde + NAD+ + H2O <=> N-Succinyl-L-glutamate + NADH + H+ (R05049, EC 1.2.1.71). Catalysed by succinylglutamic semialdehyde dehydrogenase: astD (PPGU16_19990).
5) N-Succinyl-L-glutamate <=> L-Glutamate. N-Succinyl-L-glutamate + H2O <=> L-Glutamate + Succinate (R00411, EC 3.5.1.96). Catalysed by succinylglutamate desuccinylase: astE (PPGU16_19970).

[Lipoic acid biosynthesis, plants and bacteria, octanoyl-ACP => dihydrolipoyl-E2/H (module M00881, complete in this genome)]
1) Octanoyl-[acp] <=> [Lipoyl-carrier protein E2]-N6-octanoyl-L-lysine. Octanoyl-[acp] + Lipoyl-carrier protein E2 <=> [Lipoyl-carrier protein E2]-N6-octanoyl-L-lysine + Acyl-carrier protein (R12427, EC 2.3.1.181). Catalysed by lipoyl(octanoyl) transferase: lipB (PPGU16_02740).
2) [Lipoyl-carrier protein E2]-N6-octanoyl-L-lysine <=> Enzyme N6-(dihydrolipoyl)lysine. [Lipoyl-carrier protein E2]-N6-octanoyl-L-lysine + [Fe-S] cluster scaffold protein carrying a [4Fe-4S]2+ cluster + 2 S-Adenosyl-L-methionine + 2 Reduced [2Fe-2S] ferredoxin + 8 H+ <=> Enzyme N6-(dihydrolipoyl)lysine + [Fe-S] cluster scaffold protein + 2 Hydrogen sulfide + 4 Fe2+ + 2 L-Methionine + 2 5'-Deoxyadenosine + 2 Oxidized [2Fe-2S] ferredoxin (R12423, EC 2.8.1.8). Catalysed by lipoyl synthase: lipA_1 (PPGU16_02750), lipA_2 (PPGU16_42930).
3) From the substrate of step 1: Octanoyl-[acp] <=> [Glycine cleavage system H]-N6-octanoyl-L-lysine. Octanoyl-[acp] + Glycine cleavage system H <=> [Glycine cleavage system H]-N6-octanoyl-L-lysine + Acyl-carrier protein (R12428, EC 2.3.1.181). Catalysed by lipoyl(octanoyl) transferase: lipB.
4) [Glycine cleavage system H]-N6-octanoyl-L-lysine <=> Dihydrolipoylprotein. [Glycine cleavage system H]-N6-octanoyl-L-lysine + [Fe-S] cluster scaffold protein carrying a [4Fe-4S]2+ cluster + 2 S-Adenosyl-L-methionine + 2 Reduced [2Fe-2S] ferredoxin + 8 H+ <=> Dihydrolipoylprotein + [Fe-S] cluster scaffold protein + 2 Hydrogen sulfide + 4 Fe2+ + 2 L-Methionine + 2 5'-Deoxyadenosine + 2 Oxidized [2Fe-2S] ferredoxin (R12424, EC 2.8.1.8). Catalysed by lipoyl synthase: lipA_1, lipA_2.

[Betaine degradation, bacteria, betaine => pyruvate (module M00975, complete in this genome)]
1) Betaine <=> N,N-Dimethylglycine. Reaction R13016.
2) N,N-Dimethylglycine <=> Sarcosine. Reaction R01564 or R01565 or R13028.
3) Sarcosine <=> Glycine. Sarcosine + H2O + Oxygen <=> Glycine + Formaldehyde + Hydrogen peroxide (R00610, EC 1.5.3.1). Catalysed by sarcosine oxidase, subunit alpha: soxA (PPGU16_34140); sarcosine oxidase, subunit beta: soxB_1 (PPGU16_34120); sarcosine oxidase, subunit delta: soxD (PPGU16_34130); sarcosine oxidase, subunit gamma: soxG (PPGU16_34150). Alternatively: Sarcosine + Tetrahydrofolate + Oxygen <=> Glycine + 5,10-Methylenetetrahydrofolate + Hydrogen peroxide (R12967, EC 1.5.3.24). Catalysed by sarcosine oxidase, subunit alpha: soxA; sarcosine oxidase, subunit beta: soxB_1; sarcosine oxidase, subunit delta: soxD; sarcosine oxidase, subunit gamma: soxG.
4) Glycine <=> L-Serine. 5,10-Methylenetetrahydrofolate + Glycine + H2O <=> Tetrahydrofolate + L-Serine (R00945, EC 2.1.2.1). Catalysed by glycine hydroxymethyltransferase: glyA1 (PPGU16_25840), glyA2_1 (PPGU16_34440), glyA2_2 (PPGU16_56280), glyA2_3 (PPGU16_61850).
5) L-Serine <=> Pyruvate. L-Serine <=> Pyruvate + Ammonia (R00220, EC 4.3.1.17). Catalysed by L-serine dehydratase: sdaA (PPGU16_32070), sdaB (PPGU16_34110).

[CMP-KDO biosynthesis, ribulose-5P => CMP-KDO (module M00063, complete in this genome)]
1) D-Ribulose 5-phosphate <=> D-Arabinose 5-phosphate. Reaction R01530.
2) D-Arabinose 5-phosphate <=> 3-Deoxy-D-manno-octulosonate 8-phosphate. 3-Deoxy-D-manno-octulosonate 8-phosphate + Orthophosphate <=> Phosphoenolpyruvate + D-Arabinose 5-phosphate + H2O (R03254, EC 2.5.1.55). Catalysed by 2-dehydro-3-deoxyphosphooctonate aldolase (KDO 8-P synthase): kdsA1 (PPGU16_11650).
3) 3-Deoxy-D-manno-octulosonate 8-phosphate <=> 3-Deoxy-D-manno-octulosonate. 3-Deoxy-D-manno-octulosonate 8-phosphate + H2O <=> 3-Deoxy-D-manno-octulosonate + Orthophosphate (R03350, EC 3.1.3.45). Catalysed by 3-deoxy-D-manno-octulosonate 8-phosphate phosphatase (KDO 8-P phosphatase): PPGU16_03630.
4) 3-Deoxy-D-manno-octulosonate <=> CMP-3-deoxy-D-manno-octulosonate. CTP + 3-Deoxy-D-manno-octulosonate <=> Diphosphate + CMP-3-deoxy-D-manno-octulosonate (R03351, EC 2.7.7.38). Catalysed by 3-deoxy-manno-octulosonate cytidylyltransferase (CMP-KDO synthetase): kdsB (PPGU16_05720).

[ADP-LDmanHep biosynthesis, sedoheptulose-7P => ADP-LDmanHep (module M00064, complete in this genome)]
1) Sedoheptulose 7-phosphate <=> D-glycero-beta-D-manno-Heptose 7-phosphate. Reaction R05645.
2) D-glycero-beta-D-manno-Heptose 7-phosphate <=> D-glycero-beta-D-manno-Heptose 1,7-bisphosphate. ATP + D-glycero-beta-D-manno-Heptose 7-phosphate <=> ADP + D-glycero-beta-D-manno-Heptose 1,7-bisphosphate (R05646, EC 2.7.1.167). Catalysed by D-glycero-beta-D-manno-heptose-7-phosphate kinase: waaE_1 (PPGU16_08220), waaE_2 (PPGU16_24890).
3) D-glycero-beta-D-manno-Heptose 1,7-bisphosphate <=> D-glycero-beta-D-manno-Heptose 1-phosphate. Reaction R05647.
4) D-glycero-beta-D-manno-Heptose 1-phosphate <=> ADP-D-glycero-beta-D-manno-heptose. ATP + D-glycero-beta-D-manno-Heptose 1-phosphate <=> Diphosphate + ADP-D-glycero-beta-D-manno-heptose (R05644, EC 2.7.7.70). Catalysed by D-glycero-beta-D-manno-heptose 1-phosphate adenylyltransferase: PPGU16_02560.
5) ADP-D-glycero-beta-D-manno-heptose <=> ADP-L-glycero-beta-D-manno-heptose (R05176, EC 5.1.3.20). Catalysed by ADP-L-glycero-D-manno-heptose 6-epimerase: hldD_1 (PPGU16_08230), hldD_2 (PPGU16_24880).

[Pentose phosphate pathway, non-oxidative phase, fructose-6P => ribose-5P (module M00007, complete in this genome)]
1) D-Fructose 6-phosphate + D-Glyceraldehyde 3-phosphate <=> D-Erythrose 4-phosphate + D-Xylulose 5-phosphate. Reaction R01067.
2) D-Erythrose 4-phosphate + D-Fructose 6-phosphate <=> Sedoheptulose 7-phosphate + D-Glyceraldehyde 3-phosphate. Sedoheptulose 7-phosphate + D-Glyceraldehyde 3-phosphate <=> D-Erythrose 4-phosphate + D-Fructose 6-phosphate (R08575, EC 2.2.1.2). Catalysed by transaldolase: tal (PPGU16_23010).
3) Sedoheptulose 7-phosphate + D-Glyceraldehyde 3-phosphate <=> D-Ribose 5-phosphate + D-Xylulose 5-phosphate. Reaction R01641.
4) D-Xylulose 5-phosphate <=> D-Ribulose 5-phosphate. D-Ribulose 5-phosphate <=> D-Xylulose 5-phosphate (R01529, EC 5.1.3.1). Catalysed by ribulose-phosphate 3-epimerase: rpe (PPGU16_28420).
5) D-Ribulose 5-phosphate <=> D-Ribose 5-phosphate. D-Ribose 5-phosphate <=> D-Ribulose 5-phosphate (R01056, EC 5.3.1.6). Catalysed by ribose 5-phosphate isomerase A: rpiA (PPGU16_18840).

[Proline biosynthesis, glutamate => proline (module M00015, complete in this genome)]
1) L-Glutamate <=> L-Glutamyl 5-phosphate. ATP + L-Glutamate <=> ADP + L-Glutamyl 5-phosphate (R00239, EC 2.7.2.11). Catalysed by glutamate 5-kinase: proB (PPGU16_27940).
2) L-Glutamyl 5-phosphate <=> L-Glutamate 5-semialdehyde. L-Glutamate 5-semialdehyde + Orthophosphate + NADP+ <=> L-Glutamyl 5-phosphate + NADPH + H+ (R03313, EC 1.2.1.41). Catalysed by glutamate-5-semialdehyde dehydrogenase: proA (PPGU16_27280).
3) L-Glutamate 5-semialdehyde <=> (S)-1-Pyrroline-5-carboxylate. L-Glutamate 5-semialdehyde <=> (S)-1-Pyrroline-5-carboxylate + H2O (R03314). Non-enzymatic.
4) (S)-1-Pyrroline-5-carboxylate <=> L-Proline. L-Proline + NADP+ <=> (S)-1-Pyrroline-5-carboxylate + NADPH + H+ (R01251, EC 1.5.1.2). Catalysed by pyrroline-5-carboxylate reductase: proC (PPGU16_26610), proC1 (PPGU16_61890).

[UDP-Glc biosynthesis, Glc => UDP-Glc (module M00549, complete in this genome)]
1) alpha-D-Glucose <=> alpha-D-Glucose 6-phosphate. ATP + alpha-D-Glucose <=> ADP + alpha-D-Glucose 6-phosphate (R01786, EC 2.7.1.2). Catalysed by glucokinase: glk (PPGU16_06860).
2) alpha-D-Glucose 6-phosphate <=> D-Glucose 1-phosphate. D-Glucose 1-phosphate <=> alpha-D-Glucose 6-phosphate (R00959, EC 5.4.2.2). Catalysed by phosphomannomutase / phosphoglucomutase: pgm (PPGU16_24640).
3) D-Glucose 1-phosphate <=> UDP-glucose. Reaction R00289 (galU, gtaB, galU-1), as in step 1 of module M00854.

[Arginine biosynthesis, ornithine => arginine (module M00844, complete in this genome)]
1) Carbamoyl phosphate + L-Ornithine <=> L-Citrulline. Carbamoyl phosphate + L-Ornithine <=> Orthophosphate + L-Citrulline (R01398, EC 2.1.3.3). Catalysed by ornithine carbamoyltransferase: argF (PPGU16_05650), arcB (PPGU16_40240).
2) L-Citrulline + L-Aspartate <=> N-(L-Arginino)succinate. ATP + L-Citrulline + L-Aspartate <=> AMP + Diphosphate + N-(L-Arginino)succinate (R01954, EC 6.3.4.5). Catalysed by argininosuccinate synthase: argG (PPGU16_36150).
3) N-(L-Arginino)succinate <=> L-Arginine + Fumarate. N-(L-Arginino)succinate <=> Fumarate + L-Arginine (R01086, EC 4.3.2.1). Catalysed by argininosuccinate lyase: argH (PPGU16_23770).

[dTDP-L-Rha biosynthesis, Glc-1P => dTDP-L-Rha (module M00793, complete in this genome)]
1) D-Glucose 1-phosphate <=> dTDP-glucose. dTTP + D-Glucose 1-phosphate <=> Diphosphate + dTDP-glucose (R02328, EC 2.7.7.24). Catalysed by glucose-1-phosphate thymidylyltransferase: rmlA_1 (PPGU16_24920), rmlA_2 (PPGU16_59550).
2) dTDP-glucose <=> dTDP-4-oxo-6-deoxy-D-glucose. dTDP-glucose <=> dTDP-4-oxo-6-deoxy-D-glucose + H2O (R06513, EC 4.2.1.46). Catalysed by dTDP-glucose 4,6-dehydratase: rfbB_1 (PPGU16_24930), rfbB_2 (PPGU16_59560).
3) dTDP-4-oxo-6-deoxy-D-glucose <=> dTDP-4-dehydro-beta-L-rhamnose. Reaction R06514.
4) dTDP-4-dehydro-beta-L-rhamnose <=> dTDP-L-rhamnose. dTDP-L-rhamnose + NADP+ <=> dTDP-4-dehydro-beta-L-rhamnose + NADPH + H+ (R02777, EC 1.1.1.133). Catalysed by dTDP-4-dehydrorhamnose reductase: PPGU16_21270, rfbD_2 (PPGU16_24900).

[GDP-6-deoxy-Tal biosynthesis, GDP-Man => GDP-6-deoxy-Tal (module M01019, complete in this genome)]
1) GDP-mannose <=> GDP-4-dehydro-6-deoxy-D-mannose. GDP-mannose <=> GDP-4-dehydro-6-deoxy-D-mannose + H2O (R00888, EC 4.2.1.47). Catalysed by GDPmannose 4,6-dehydratase: gmd_1 (PPGU16_15240), gmd_2 (PPGU16_26100), gmd_3 (PPGU16_59460).
2) GDP-4-dehydro-6-deoxy-D-mannose <=> GDP-6-deoxy-D-talose. GDP-6-deoxy-D-talose + NAD+ <=> GDP-4-dehydro-6-deoxy-D-mannose + NADH + H+ (R03396, EC 1.1.1.135). Catalysed by GDP-6-deoxy-D-talose 4-dehydrogenase: rmd (PPGU16_24940). Alternatively: GDP-6-deoxy-D-talose + NADP+ <=> GDP-4-dehydro-6-deoxy-D-mannose + NADPH + H+ (R03398, EC 1.1.1.135). Catalysed by GDP-6-deoxy-D-talose 4-dehydrogenase: rmd.

[Cysteine biosynthesis, serine => cysteine (module M00021, complete in this genome)]
1) L-Serine <=> O-Acetyl-L-serine. L-Serine + Acetyl-CoA <=> O-Acetyl-L-serine + CoA (R00586, EC 2.3.1.30). Catalysed by serine O-acetyltransferase: PPGU16_45920.
2) O-Acetyl-L-serine + Hydrogen sulfide <=> L-Cysteine. O-Acetyl-L-serine + Hydrogen sulfide <=> L-Cysteine + Acetate (R00897, EC 2.5.1.47). Catalysed by cysteine synthase: cysM_2 (PPGU16_67320).

[Phenylalanine biosynthesis, chorismate => phenylpyruvate => phenylalanine (module M00024, complete in this genome)]
1) Chorismate <=> Prephenate. Reaction R01715.
2) Prephenate <=> Phenylpyruvate. Prephenate <=> Phenylpyruvate + H2O + CO2 (R01373, EC 4.2.1.51, 4.2.1.91). Catalysed by cyclohexadienyl dehydratase: pheC (PPGU16_32160).
3) Phenylpyruvate <=> L-Phenylalanine. L-Phenylalanine + 2-Oxoglutarate <=> Phenylpyruvate + L-Glutamate (R00694, EC 2.6.1.57, 2.6.1.9). Catalysed by histidinol-phosphate aminotransferase: hisC1, hisC2_1, hisC2_2; aromatic-amino-acid transaminase: tyrB-2 (PPGU16_21180), tyrB (PPGU16_36870).

[Glutathione biosynthesis, glutamate => glutathione (module M00118, complete in this genome)]
1) L-Glutamate <=> gamma-L-Glutamyl-L-cysteine. ATP + L-Glutamate + L-Cysteine <=> ADP + Orthophosphate + gamma-L-Glutamyl-L-cysteine (R00894, EC 6.3.2.2). Catalysed by glutamate---cysteine ligase: gshA_1 (PPGU16_02920), gshA_2 (PPGU16_32810).
2) gamma-L-Glutamyl-L-cysteine <=> Glutathione. ATP + gamma-L-Glutamyl-L-cysteine + Glycine <=> ADP + Orthophosphate + Glutathione (R00497, EC 6.3.2.3). Catalysed by glutathione synthase: gshB (PPGU16_02930).

[Phosphate acetyltransferase-acetate kinase pathway, acetyl-CoA => acetate (module M00579, complete in this genome)]
1) Acetyl-CoA <=> Acetyl phosphate. Acetyl-CoA + Orthophosphate <=> CoA + Acetyl phosphate (R00230, EC 2.3.1.8). Catalysed by phosphate acetyltransferase: PPGU16_54080.
2) Acetyl phosphate <=> Acetate. ATP + Acetate <=> ADP + Acetyl phosphate (R00315, EC 2.7.2.1). Catalysed by acetate kinase: ackA (PPGU16_54070).

[Tetrahydrofolate biosynthesis, GTP => THF (module M00126, partly present)]
1) GTP <=> Formamidopyrimidine nucleoside triphosphate. Reaction R00428 (folE, folE2), as in step 1 of module M00988.
2) Formamidopyrimidine nucleoside triphosphate <=> 2,5-Diaminopyrimidine nucleoside triphosphate. Reaction R05046 (folE, folE2), as in step 2 of module M00988.
3) 2,5-Diaminopyrimidine nucleoside triphosphate <=> 2,5-Diamino-6-(5'-triphosphoryl-3',4'-trihydroxy-2'-oxopentyl)-amino-4-oxopyrimidine. Reaction R05048 (folE, folE2), as in step 3 of module M00988.
4) 2,5-Diamino-6-(5'-triphosphoryl-3',4'-trihydroxy-2'-oxopentyl)-amino-4-oxopyrimidine <=> 7,8-Dihydroneopterin 3'-triphosphate. Reaction R04639 (folE, folE2), as in step 4 of module M00988.
5) 7,8-Dihydroneopterin 3'-triphosphate <=> Dihydroneopterin phosphate. 7,8-Dihydroneopterin 3'-triphosphate + H2O <=> Dihydroneopterin phosphate + Diphosphate (R04638, EC 3.6.1.67). Catalysed by dihydroneopterin triphosphate diphosphatase: ntpA (PPGU16_04160).
6) Dihydroneopterin phosphate <=> 7,8-Dihydroneopterin. Reaction R04621.
7) 7,8-Dihydroneopterin <=> 6-(Hydroxymethyl)-7,8-dihydropterin. Reaction R03504.
8) 6-(Hydroxymethyl)-7,8-dihydropterin <=> 6-Hydroxymethyl-7,8-dihydropterin diphosphate. ATP + 6-(Hydroxymethyl)-7,8-dihydropterin <=> AMP + 6-Hydroxymethyl-7,8-dihydropterin diphosphate (R03503, EC 2.7.6.3). Catalysed by 2-amino-4-hydroxy-6-hydroxymethyldihydropteridine diphosphokinase: folK (PPGU16_26340).
9) From the product of step 7: 6-(Hydroxymethyl)-7,8-dihydropterin <=> Dihydropteroate. 6-(Hydroxymethyl)-7,8-dihydropterin + 4-Aminobenzoate <=> Dihydropteroate + H2O (R03066, EC 2.5.1.15). Catalysed by dihydropteroate synthase: folP (PPGU16_09540).
10) From the product of step 8: 6-Hydroxymethyl-7,8-dihydropterin diphosphate <=> Dihydropteroate. 6-Hydroxymethyl-7,8-dihydropterin diphosphate + 4-Aminobenzoate <=> Diphosphate + Dihydropteroate (R03067, EC 2.5.1.15). Catalysed by dihydropteroate synthase: folP.
11) Dihydropteroate <=> Dihydrofolate. ATP + Dihydropteroate + L-Glutamate <=> ADP + Orthophosphate + Dihydrofolate (R02237, EC 6.3.2.12, 6.3.2.17). Catalysed by dihydrofolate synthase / folylpolyglutamate synthase: folC (PPGU16_51160).
12) Dihydrofolate <=> Tetrahydrofolate. Tetrahydrofolate + NAD+ <=> Dihydrofolate + NADH + H+ (R00936, EC 1.5.1.3). Catalysed by dihydrofolate reductase: folA (PPGU16_08530). Alternatively: Tetrahydrofolate + NADP+ <=> Dihydrofolate + NADPH + H+ (R00939, EC 1.5.1.3). Catalysed by dihydrofolate reductase: folA.

[Cobalamin biosynthesis, anaerobic, uroporphyrinogen III => sirohydrochlorin => cobyrinate a,c-diamide (module M00924, partly present)]
1) Uroporphyrinogen III <=> Precorrin 2. 2 S-Adenosyl-L-methionine + Uroporphyrinogen III <=> 2 S-Adenosyl-L-homocysteine + Precorrin 2 (R03194, EC 2.1.1.107). Catalysed by uroporphyrin-III C-methyltransferase: PPGU16_35150.
2) Precorrin 2 <=> Sirohydrochlorin. Reaction R03947.
3) Sirohydrochlorin <=> Cobalt-sirohydrochlorin. Reaction R05807.
4) Cobalt-sirohydrochlorin <=> Cobalt-factor III. Cobalt-sirohydrochlorin + S-Adenosyl-L-methionine <=> Cobalt-factor III + S-Adenosyl-L-homocysteine (R05808, EC 2.1.1.151). Catalysed by precorrin-2/cobalt-factor-2 C20-methyltransferase: cobI (PPGU16_35250).
5) Cobalt-factor III <=> Cobalt-precorrin 4. S-Adenosyl-L-methionine + Cobalt-factor III + Reduced acceptor <=> S-Adenosyl-L-homocysteine + Cobalt-precorrin 4 + Acceptor (R11580, EC 2.1.1.272). Catalysed by cobalt-precorrin 5A hydrolase / cobalt-factor III methyltransferase / precorrin-3B C17-methyltransferase: cobJ (PPGU16_35240).
6) Cobalt-precorrin 4 <=> Cobalt-precorrin 5A. Cobalt-precorrin 4 + S-Adenosyl-L-methionine <=> Cobalt-precorrin 5A + S-Adenosyl-L-homocysteine (R05810, EC 2.1.1.271). Catalysed by precorrin-4/cobalt-precorrin-4 C11-methyltransferase: cobM (PPGU16_35310).
7) Cobalt-precorrin 5A <=> Cobalt-precorrin 5B. Cobalt-precorrin 5A + H2O <=> Cobalt-precorrin 5B + Acetaldehyde (R07772, EC 3.7.1.12). Catalysed by cobalt-precorrin 5A hydrolase / cobalt-factor III methyltransferase / precorrin-3B C17-methyltransferase: cobJ.
8) Cobalt-precorrin 5B <=> Cobalt-precorrin 6. Cobalt-precorrin 5B + S-Adenosyl-L-methionine <=> Cobalt-precorrin 6 + S-Adenosyl-L-homocysteine (R07773, EC 2.1.1.195). Catalysed by cobalt-precorrin-5B (C1)-methyltransferase: cbiD (PPGU16_35290).
9) Cobalt-precorrin 6 <=> Cobalt-dihydro-precorrin 6. Cobalt-precorrin 6 + NADH + H+ <=> Cobalt-dihydro-precorrin 6 + NAD+ (R05812, EC 1.3.1.106). Catalysed by precorrin-6A/cobalt-precorrin-6A reductase: cobK (PPGU16_35300).
10) Cobalt-dihydro-precorrin 6 <=> Cobalt-precorrin 7. Cobalt-dihydro-precorrin 6 + S-Adenosyl-L-methionine <=> Cobalt-precorrin 7 + S-Adenosyl-L-homocysteine + CO2 (R07774, EC 2.1.1.196). Catalysed by precorrin-6B C5,15-methyltransferase / cobalt-precorrin-6B C5,C15-methyltransferase: cobL (PPGU16_35280).
11) Cobalt-precorrin 7 <=> Cobalt-precorrin 8. Cobalt-precorrin 7 + S-Adenosyl-L-methionine <=> Cobalt-precorrin 8 + S-Adenosyl-L-homocysteine (R07775, EC 2.1.1.289). Catalysed by precorrin-6B C5,15-methyltransferase / cobalt-precorrin-6B C5,C15-methyltransferase: cobL.
12) Cobalt-precorrin 8 <=> Cobyrinate (R05814, EC 5.4.99.60). Catalysed by precorrin-8X/cobalt-precorrin-8 methylmutase: cobH (PPGU16_35260).
13) Cobyrinate <=> Cob(II)yrinate a,c diamide. Cobyrinate + 2 L-Glutamine + 2 ATP + 2 H2O <=> Cob(II)yrinate a,c diamide + 2 L-Glutamate + 2 ADP + 2 Orthophosphate (R05815, EC 6.3.5.11). Catalysed by cobyrinic acid a,c-diamide synthase: cobB_1 (PPGU16_35120).

[Reductive pentose phosphate cycle (Calvin cycle) (module M00165, partly present)]
1) CO2 + D-Ribulose 1,5-bisphosphate <=> 3-Phospho-D-glycerate. D-Ribulose 1,5-bisphosphate + CO2 + H2O <=> 2 3-Phospho-D-glycerate (R00024, EC 4.1.1.39). Catalysed by ribulose-bisphosphate carboxylase large chain: cbbL (PPGU16_69690); ribulose-bisphosphate carboxylase small chain: cbbS (PPGU16_69680).
2) 3-Phospho-D-glycerate <=> 3-Phospho-D-glyceroyl phosphate. Reaction R01512 (pgk), as in step 4 of module M00003.
3) 3-Phospho-D-glyceroyl phosphate <=> D-Glyceraldehyde 3-phosphate. Reaction R01061 (gap), as in step 5 of module M00003.
4) D-Glyceraldehyde 3-phosphate <=> Glycerone phosphate. Reaction R01015 (tpiA), as in step 6 of module M00003.
5) D-Glyceraldehyde 3-phosphate + Glycerone phosphate <=> D-Fructose 1,6-bisphosphate. Reaction R01068 (cbbA), as in step 7 of module M00003.
6) D-Fructose 1,6-bisphosphate <=> D-Fructose 6-phosphate. Reaction R00762 (fbp_1, fbp_3), as in step 8 of module M00003.
7) D-Fructose 6-phosphate + D-Glyceraldehyde 3-phosphate <=> D-Erythrose 4-phosphate + D-Xylulose 5-phosphate. Reaction R01067.
8) D-Erythrose 4-phosphate + Glycerone phosphate <=> Sedoheptulose 1,7-bisphosphate. Sedoheptulose 1,7-bisphosphate <=> Glycerone phosphate + D-Erythrose 4-phosphate (R01829, EC 4.1.2.13). Catalysed by fructose-bisphosphate aldolase, class II: cbbA.
9) From the product of step 7: D-Erythrose 4-phosphate + D-Fructose 6-phosphate <=> Sedoheptulose 7-phosphate + D-Glyceraldehyde 3-phosphate. Reaction R08575 (tal), as in step 2 of module M00007.
10) From the product of step 8: Sedoheptulose 1,7-bisphosphate <=> Sedoheptulose 7-phosphate. Reaction R01845.
11) Sedoheptulose 7-phosphate + D-Glyceraldehyde 3-phosphate <=> D-Ribose 5-phosphate + D-Xylulose 5-phosphate. Reaction R01641.
12) D-Ribose 5-phosphate <=> D-Ribulose 5-phosphate. Reaction R01056 (rpiA), as in step 5 of module M00007.
13) From the product of step 11: D-Xylulose 5-phosphate <=> D-Ribulose 5-phosphate. Reaction R01529 (rpe), as in step 4 of module M00007.
14) D-Ribulose 5-phosphate <=> D-Ribulose 1,5-bisphosphate. Reaction R01523.

[Glycolysis (Embden-Meyerhof pathway), glucose => pyruvate (module M00001, partly present)]
1) alpha-D-Glucose <=> alpha-D-Glucose 6-phosphate. Reaction R01786 (glk), as in step 1 of module M00549.
2) alpha-D-Glucose 6-phosphate <=> D-Fructose 6-phosphate (R13199, EC 5.3.1.9). Catalysed by glucose-6-phosphate isomerase: pgi (PPGU16_15760).
3) D-Fructose 6-phosphate <=> D-Fructose 1,6-bisphosphate. Reaction R00756 or R05805.
4) D-Fructose 1,6-bisphosphate <=> Glycerone phosphate + D-Glyceraldehyde 3-phosphate. Reaction R01068 (cbbA), as in step 7 of module M00003.
5) Glycerone phosphate <=> D-Glyceraldehyde 3-phosphate. Reaction R01015 (tpiA), as in step 6 of module M00003.
6) D-Glyceraldehyde 3-phosphate <=> 3-Phospho-D-glyceroyl phosphate. Reaction R01061 (gap), as in step 5 of module M00003.
7) 3-Phospho-D-glyceroyl phosphate <=> 3-Phospho-D-glycerate. Reaction R01512 (pgk), as in step 4 of module M00003.
8) 3-Phospho-D-glycerate <=> 2-Phospho-D-glycerate. Reaction R01518 (gpmA), as in step 3 of module M00003.
9) 2-Phospho-D-glycerate <=> Phosphoenolpyruvate. Reaction R00658 (eno), as in step 2 of module M00003.
10) Phosphoenolpyruvate <=> Pyruvate. ATP + Pyruvate <=> ADP + Phosphoenolpyruvate (R00200, EC 2.7.1.40). Catalysed by pyruvate kinase: pyk (PPGU16_04950).

[Reductive citrate cycle (Arnon-Buchanan cycle) (module M00173, partly present)]
1) Acetyl-CoA <=> Pyruvate. Reaction R01196 or R10866.
2) Pyruvate <=> Phosphoenolpyruvate. ATP + Pyruvate + H2O <=> AMP + Phosphoenolpyruvate + Orthophosphate (R00199, EC 2.7.9.2). Catalysed by pyruvate, water dikinase: ppsA (PPGU16_12900).
3) Phosphoenolpyruvate <=> Oxaloacetate. Orthophosphate + Oxaloacetate <=> H2O + Phosphoenolpyruvate + CO2 (R00345, EC 4.1.1.31). Catalysed by phosphoenolpyruvate carboxylase: ppc (PPGU16_23740).
4) Oxaloacetate <=> (S)-Malate. Reaction R00342 (mdh), as in step 8 of module M00982.
5) (S)-Malate <=> Fumarate. Reaction R01082 (fumC_1, fumC_2), as in step 7 of module M00982.
6) Fumarate <=> Succinate. Reaction R02164 (sdhA_1, sdhA_2, sdhB-1_1, sdhB-1_2, sdhC_1, sdhC_2, sdhD_1, sdhD_2), as in step 6 of module M00982.
7) Succinate <=> Succinyl-CoA. Reaction R00405 (sucC_1, sucC_2), as in step 4 of module M00011.
8) Succinyl-CoA <=> 2-Oxoglutarate. Reaction R01197.
9) 2-Oxoglutarate <=> Isocitrate. Reaction R00267 (icd, icd2), as in step 3 of module M00010.
10) Isocitrate <=> cis-Aconitate. Reaction R01900 (acnB, citB), as in step 2 of module M00010.
11) cis-Aconitate <=> Citrate. Reaction R01325 (acnB, citB), as in step 2 of module M00010.
12) Citrate <=> (3S)-Citryl-CoA. Reaction R01322.
13) (3S)-Citryl-CoA <=> Oxaloacetate + Acetyl-CoA. Reaction R00354.

[Pimeloyl-ACP biosynthesis, BioC-BioH pathway, malonyl-ACP => pimeloyl-ACP (module M00572, partly present)]
1) Malonyl-[acyl-carrier protein] <=> Malonyl-[acp] methyl ester. S-Adenosyl-L-methionine + Malonyl-[acyl-carrier protein] <=> S-Adenosyl-L-homocysteine + Malonyl-[acp] methyl ester (R09543, EC 2.1.1.197). Catalysed by malonyl-CoA O-methyltransferase: bioC (PPGU16_03070).
2) Malonyl-[acp] methyl ester <=> 3-Ketoglutaryl-[acp] methyl ester. Malonyl-[acp] methyl ester + Malonyl-[acyl-carrier protein] <=> 3-Ketoglutaryl-[acp] methyl ester + CO2 + Acyl-carrier protein (R10115, EC 2.3.1.179). Catalysed by 3-oxoacyl-[acyl-carrier-protein] synthase II: fabF_1, fabF_2.
3) 3-Ketoglutaryl-[acp] methyl ester <=> 3-Hydroxyglutaryl-[acp] methyl ester. 3-Ketoglutaryl-[acp] methyl ester + NADPH + H+ <=> 3-Hydroxyglutaryl-[acp] methyl ester + NADP+ (R10116, EC 1.1.1.100). Catalysed by 3-oxoacyl-[acyl-carrier protein] reductase: PPGU16_03750, fabG_3, PPGU16_61660, PPGU16_66520.
4) 3-Hydroxyglutaryl-[acp] methyl ester <=> Enoylglutaryl-[acp] methyl ester. 3-Hydroxyglutaryl-[acp] methyl ester <=> Enoylglutaryl-[acp] methyl ester + H2O (R10117, EC 4.2.1.59). Catalysed by 3-hydroxyacyl-[acyl-carrier-protein] dehydratase: fabZ.
5) Enoylglutaryl-[acp] methyl ester <=> Glutaryl-[acp] methyl ester. Enoylglutaryl-[acp] methyl ester + NADPH + H+ <=> Glutaryl-[acp] methyl ester + NADP+ (R10118, EC 1.3.1.10). Catalysed by enoyl-[acyl-carrier protein] reductase I: fabI_1, fabI_2.
6) Glutaryl-[acp] methyl ester <=> 3-Ketopimeloyl-[acp] methyl ester. Glutaryl-[acp] methyl ester + Malonyl-[acyl-carrier protein] <=> 3-Ketopimeloyl-[acp] methyl ester + CO2 + Acyl-carrier protein (R10119, EC 2.3.1.179). Catalysed by 3-oxoacyl-[acyl-carrier-protein] synthase II: fabF_1, fabF_2.
7) 3-Ketopimeloyl-[acp] methyl ester <=> 3-Hydroxypimeloyl-[acp] methyl ester. 3-Ketopimeloyl-[acp] methyl ester + NADPH + H+ <=> 3-Hydroxypimeloyl-[acp] methyl ester + NADP+ (R10120, EC 1.1.1.100). Catalysed by 3-oxoacyl-[acyl-carrier protein] reductase: PPGU16_03750, fabG_3, PPGU16_61660, PPGU16_66520.
8) 3-Hydroxypimeloyl-[acp] methyl ester <=> Enoylpimeloyl-[acp] methyl ester. 3-Hydroxypimeloyl-[acp] methyl ester <=> Enoylpimeloyl-[acp] methyl ester + H2O (R10121, EC 4.2.1.59). Catalysed by 3-hydroxyacyl-[acyl-carrier-protein] dehydratase: fabZ.
9) Enoylpimeloyl-[acp] methyl ester <=> Pimeloyl-[acyl-carrier protein] methyl ester. Enoylpimeloyl-[acp] methyl ester + NADPH + H+ <=> Pimeloyl-[acyl-carrier protein] methyl ester + NADP+ (R10122, EC 1.3.1.10). Catalysed by enoyl-[acyl-carrier protein] reductase I: fabI_1, fabI_2.
10) Pimeloyl-[acyl-carrier protein] methyl ester <=> Pimeloyl-[acyl-carrier protein]. Reaction R09725.

[Cobalamin biosynthesis, aerobic, uroporphyrinogen III => precorrin 2 => cobyrinate a,c-diamide (module M00925, partly present)]
1) Uroporphyrinogen III <=> Precorrin 2. Reaction R03194 (PPGU16_35150), as in step 1 of module M00924.
2) Precorrin 2 <=> Precorrin 3A. S-Adenosyl-L-methionine + Precorrin 2 <=> S-Adenosyl-L-homocysteine + Precorrin 3A + H+ (R03948, EC 2.1.1.130). Catalysed by precorrin-2/cobalt-factor-2 C20-methyltransferase: cobI.
3) Precorrin 3A <=> Precorrin 3B. Reaction R05217.
4) Precorrin 3B <=> Precorrin 4. S-Adenosyl-L-methionine + Precorrin 3B <=> S-Adenosyl-L-homocysteine + Precorrin 4 (R05180, EC 2.1.1.131). Catalysed by cobalt-precorrin 5A hydrolase / cobalt-factor III methyltransferase / precorrin-3B C17-methyltransferase: cobJ.
5) Precorrin 4 <=> Precorrin 5. S-Adenosyl-L-methionine + Precorrin 4 <=> S-Adenosyl-L-homocysteine + Precorrin 5 (R05181, EC 2.1.1.133). Catalysed by precorrin-4/cobalt-precorrin-4 C11-methyltransferase: cobM.
6) Precorrin 5 <=> Precorrin 6X. Reaction R05219.
7) Precorrin 6X <=> Precorrin 6Y. Precorrin 6Y + NADP+ <=> Precorrin 6X + NADPH + H+ (R05150, EC 1.3.1.54). Catalysed by precorrin-6A/cobalt-precorrin-6A reductase: cobK.
8) Precorrin 6Y <=> Precorrin 8X. 2 S-Adenosyl-L-methionine + Precorrin 6Y <=> 2 S-Adenosyl-L-homocysteine + Precorrin 8X + CO2 (R05149, EC 2.1.1.132). Catalysed by precorrin-6B C5,15-methyltransferase / cobalt-precorrin-6B C5,C15-methyltransferase: cobL.
